A KEGG organism pathway
Organism: Cereibacter sphaeroides ATCC 17029 (Prokaryotes > Bacteria > Alphaproteobacteria > Cereibacter)
Projected from a reference pathway through KEGG orthologs, so not all of it need apply to this organism.

Reactions
L-Methionine => S-Adenosyl-L-methionine. Orthophosphate + Diphosphate + S-Adenosyl-L-methionine <=> ATP + L-Methionine + H2O (R00177, EC 2.5.1.6). Catalysed by S-adenosylmethionine synthetase: Rsph17029_3280.
cis-beta-D-Glucosyl-2-hydroxycinnamate => cis-2-Hydroxycinnamate. cis-beta-D-Glucosyl-2-hydroxycinnamate + H2O <=> cis-2-Hydroxycinnamate + D-Glucose (R04998, EC 3.2.1.21). Catalysed by beta-glucosidase: Rsph17029_1520.
3-Dehydroshikimate => 3,5-Dehydroshikimate. 3-Dehydroshikimate + NADP+ <=> 3,5-Dehydroshikimate + NADPH + H+ (R12885, EC 1.1.1.25). Catalysed by shikimate dehydrogenase: Rsph17029_2895.

This pathway is Biosynthesis of various plant secondary metabolites - Cereibacter sphaeroides ATCC 17029.
KEGG pathway rsh00999
Class: Metabolism > Biosynthesis of other secondary metabolites
